metacyc_16_0_correct_with_REVERSE (sthiele/pyasp): 4-nitrotoluene degradation II
Organism: an organism or community that the file does not name
8 reactions.
The model file names no subsystems; reactions are grouped by the subsystem or pathway that their identifiers have in BiGG, VMH, KEGG or MetaCyc, so a group may be only a fragment of its pathway.

reaction | equation | compartment | EC | gene rule | PMID
4-hydroxy-2-oxopentanoate aldolase(p-xylene) | 4-hydroxy-2-oxohexanoate: C6H9O4 => pyruvate: C3H3O3 + propanal: C3H6O | CCO-CYTOSOL | - | - | -
RXN-8828 | 4-nitrotoluene: C7H7NO2 + 4 H+: H => 4-hydroxylaminotoluene: C7H9NO + H2O: H2O | CCO-CYTOSOL | - | - | -
RXN-8829 | 4-hydroxylaminotoluene: C7H9NO => 6-amino-m-cresol: C7H9NO | CCO-CYTOSOL | - | - | -
RXN-8832 | 6-amino-m-cresol: C7H9NO + oxygen: O2 => H+: H + 2-amino-5-methyl-muconate semialdehyde: C7H8NO3 | CCO-CYTOSOL | - | - | -
RXN-8831 | 2-amino-5-methyl-muconate semialdehyde: C7H8NO3 + H2O: H2O + NAD+: C21H26N7O14P2 => 2 H+: H + 2-amino-5-methyl-muconate: C7H7NO4 + NADH: C21H27N7O14P2 | CCO-CYTOSOL | - | - | -
RXN-8840 | 2-amino-5-methyl-muconate: C7H7NO4 + H2O: H2O => 5-methyl-2-oxo-3-hexene-1,6-dioate: C7H6O5 + ammonia: H3N | CCO-CYTOSOL | - | - | -
RXN-8841 | H+: H + 5-methyl-2-oxo-3-hexene-1,6-dioate: C7H6O5 => 2-oxo-4-hexenoate: C6H7O3 + CO2: CO2 | CCO-CYTOSOL | - | - | -
RXN-8842 | 2-oxo-4-hexenoate: C6H7O3 + H2O: H2O => 2 H+: H + 2-oxo-4-hydroxyhexanoate: C6H7O4 | CCO-CYTOSOL | - | - | -